1950400.0 (lanl/friendlyNets): ubiquinol-8 biosynthesis (eukaryotic)
Organism: Bacteroidales bacterium UBA1232
3 reactions.
The model file names no subsystems; reactions are grouped by the subsystem or pathway that their identifiers have in BiGG, VMH, KEGG or MetaCyc, so a group may be only a fragment of its pathway.

- NADPH + O2 + H+ + 3-Octaprenyl-4-hydroxybenzoate => 3,4-dihydroxy-5-all-trans-octaprenylbenzoate + H2O + NADP in the cytosol. RXN-9277 (EC 1.14.13.-), no gene assigned.
- S-Adenosyl-L-methionine + 3,4-dihydroxy-5-all-trans-octaprenylbenzoate => S-Adenosyl-homocysteine + H+ + 3-(3,7,11,15,19,23-octamethyltetracosa-2,6,10,14,18,22-hexaenyl) -4-hydroxy-5-methoxy-benzoic acid in the cytosol. 3-octaprenyl-4,5-dihydroxybenzoate methyltransferase (EC 2.1.1.114), no gene assigned.
- 3-(3,7,11,15,19,23-octamethyltetracosa-2,6,10,14,18,22-hexaenyl) -4-hydroxy-5-methoxy-benzoic acid + H+ => CO2 + 2-Octaprenyl-6-methoxyphenol in the cytosol. RXN-9283 (EC 4.1.1.-), no gene assigned.